One subsystem of AGORA 1.03 Olsenella uli DSM 7084, a genome-scale metabolic model of Olsenella uli DSM 7084: 19 reactions and 16 genes.

- L-aspartate(1-) + H2O + O2 => Hydrogen peroxide + Ammonium + Oxaloacetate in the cytosol. L-aspartate oxidase (EC 1.4.3.16, 1.4.3.2), encoded by g.2670.peg.500.
- L-aspartate(1-) + Fumarate => H+ + Iminoaspartate + Succinate in the cytosol. L-aspartate oxidase (EC 1.5.99), no gene assigned.
- Dihydroxyacetone phosphate + Iminoaspartate => 2 H2O + phosphate + quinolinate(2-) in the cytosol. quinolinate synthase (EC 2.5.1.72), encoded by 633147.4.peg.1400.
- 2 H+ + 5-Phospho-alpha-D-ribose 1-diphosphate + quinolinate(2-) => CO2 + Nicotinate D-ribonucleotide + Diphosphate in the cytosol. Nicotinate-Nucleotide Diphosphorylase (Carboxylating) (EC 2.4.2.19), encoded by 633147.4.peg.1398.
- ATP + H+ + Nicotinate D-ribonucleotide => Deamino-NAD+ + Diphosphate in the cytosol. Nicotinate-Nucleotide Adenylyltransferase (EC 2.7.7.1, 2.7.7.18), encoded by 633147.4.peg.877.
- ATP + Deamino-NAD+ + Ammonium => AMP + H+ + NAD+ + Diphosphate in the cytosol. NAD synthase (nh3) (EC 6.3.1.5, 6.3.5.1), encoded by 633147.4.peg.182 or 633147.4.peg.711.
- ATP + Deamino-NAD+ + L-glutamine + H2O => AMP + L-glutamate(1-) + H+ + NAD+ + Diphosphate in the cytosol. NAD Synthase (Glutamine-Hydrolysing) (EC 6.3.5.1), encoded by g.2670.peg.457 or g.2670.peg.1726.
- 5,6-Dimethylbenzimidazole + Nicotinate D-ribonucleotide => N1-(5-Phospho-alpha-D-ribosyl)-5,6-dimethylbenzimidazole + H+ + Nicotinate in the cytosol. Nicotinate-nucleotide dimethylbenzimidazole phosphoribosyltransferase (EC 2.4.2.21), encoded by unknown gene.
- H+ + Nicotinate + 5-Phospho-alpha-D-ribose 1-diphosphate => Nicotinate D-ribonucleotide + Diphosphate in the cytosol. NAPRTase (EC 2.4.2.11), encoded by g.2670.peg.1703.
- H+ + Nicotinate + alpha-D-Ribose 1-phosphate <=> Nicotinate D-ribonucleoside + phosphate in the cytosol. nucleotide phosphatase (EC 2.4.2.1), encoded by g.2670.peg.73 or g.2670.peg.576 or g.2670.peg.579.
- L-aspartate(1-) + O2 => Hydrogen peroxide + H+ + Iminoaspartate in the cytosol. L-aspartate oxidase (EC 1.4.3.16), encoded by g.2670.peg.500.
- L-aspartate(1-) + FMN => Reduced FMN + H+ + Iminoaspartate in the cytosol. L-aspartate oxidase, encoded by 633147.4.peg.1399.
- ATP + NAD+ => ADP + H+ + NADP+ in the cytosol. NAD Kinase (EC 2.7.1.23), encoded by g.2670.peg.113.
- dTTP + NAD+ => dTDP + H+ + NADP+ in the cytosol. NAD kinase (dTTP) (EC 2.7.1.23), encoded by g.2670.peg.113.
- H2O + NAD+ => ADPribose + H+ + Nicotinamide in the cytosol. NAD Nucleosidase (EC 3.2.2.5, 3.2.2.6, 3.5.1.-), no gene assigned.
- H2O + Nicotinamide => Nicotinate + Ammonium in the cytosol. nicotinamidase (EC 3.5.1.19), no gene assigned.
- phosphate + N-Ribosylnicotinamide <=> H+ + Nicotinamide + alpha-D-Ribose 1-phosphate in the cytosol. Purine-Nucleoside Phosphorylase (EC 2.4.2, 2.4.2.1), encoded by g.2670.peg.579 or g.2670.peg.576 or g.2670.peg.73.
- ATP + H+ + NMN => NAD+ + Diphosphate in the cytosol. nicotinamide-nucleotide adenylyltransferase (EC 2.7.7.1, 2.7.7.18), encoded by g.2670.peg.1588.
- ADP + H+ + NMN => ATP + N-Ribosylnicotinamide in the cytosol. NMN phosphatase, encoded by g.2670.peg.402.

Genes: g.2670.peg.500, 633147.4.peg.1399, g.2670.peg.113, 633147.4.peg.182, 633147.4.peg.711, g.2670.peg.457, g.2670.peg.1726, g.2670.peg.1703, g.2670.peg.1588, g.2670.peg.402, 633147.4.peg.877, 633147.4.peg.1398, g.2670.peg.73, g.2670.peg.576, g.2670.peg.579, 633147.4.peg.1400

Subsystem: NAD metabolism